A KEGG organism pathway
Organism: Chlamydia psittaci RD1 (Prokaryotes > Bacteria > Chlamydiota > Chlamydia)
The steps and any description are KEGG's general ones. This genome's genes are matched to them by orthology.

Reaction sequence 1 (genes listed for only part of it)
1. L-Aspartate => 4-Phospho-L-aspartate. ATP + L-Aspartate <=> ADP + 4-Phospho-L-aspartate (R00480, EC 2.7.2.4). Catalysed by aspartate kinase: lysC (Cpsi_6951).
2. 4-Phospho-L-aspartate => L-Aspartate 4-semialdehyde. L-Aspartate 4-semialdehyde + Orthophosphate + NADP+ <=> 4-Phospho-L-aspartate + NADPH + H+ (R02291, EC 1.2.1.11). Catalysed by aspartate-semialdehyde dehydrogenase: asd (Cpsi_6961).
3. L-Aspartate 4-semialdehyde => (2S,4S)-4-Hydroxy-2,3,4,5-tetrahydrodipicolinate. L-Aspartate 4-semialdehyde + Pyruvate <=> (2S,4S)-4-Hydroxy-2,3,4,5-tetrahydrodipicolinate + H2O (R10147, EC 4.3.3.7). Catalysed by 4-hydroxy-tetrahydrodipicolinate synthase: dapA (Cpsi_6941).
4. (2S,4S)-4-Hydroxy-2,3,4,5-tetrahydrodipicolinate => 2,3,4,5-Tetrahydrodipicolinate. 2,3,4,5-Tetrahydrodipicolinate + NAD+ + H2O <=> (2S,4S)-4-Hydroxy-2,3,4,5-tetrahydrodipicolinate + NADH + H+ (R04198, EC 1.17.1.8). Catalysed by 4-hydroxy-tetrahydrodipicolinate reductase: dapB (Cpsi_6971). Alternatively: 2,3,4,5-Tetrahydrodipicolinate + NADP+ + H2O <=> (2S,4S)-4-Hydroxy-2,3,4,5-tetrahydrodipicolinate + NADPH + H+ (R04199, EC 1.17.1.8). Catalysed by 4-hydroxy-tetrahydrodipicolinate reductase: dapB.
5. 2,3,4,5-Tetrahydrodipicolinate <=> LL-2,6-Diaminoheptanedioate. LL-2,6-Diaminoheptanedioate + 2-Oxoglutarate <=> 2,3,4,5-Tetrahydrodipicolinate + L-Glutamate + H2O (R07613, EC 2.6.1.83). Catalysed by LL-diaminopimelate aminotransferase: Cpsi_2611.
6. LL-2,6-Diaminoheptanedioate <=> meso-2,6-Diaminoheptanedioate (R02735, EC 5.1.1.7). Catalysed by diaminopimelate epimerase: Cpsi_2391.
7. meso-2,6-Diaminoheptanedioate => L-Lysine. Reaction R00451. No gene is listed for this step.

Further reactions
meso-2,6-Diaminoheptanedioate => UDP-N-acetylmuramoyl-L-alanyl-gamma-D-glutamyl-meso-2,6-diaminopimelate. ATP + UDP-N-acetylmuramoyl-L-alanyl-D-glutamate + meso-2,6-Diaminoheptanedioate <=> ADP + Orthophosphate + UDP-N-acetylmuramoyl-L-alanyl-gamma-D-glutamyl-meso-2,6-diaminopimelate (R02788, EC 6.3.2.13). Catalysed by UDP-N-acetylmuramoyl-L-alanyl-D-glutamate--2,6-diaminopimelate ligase: murE (Cpsi_3681).
UDP-N-acetylmuramoyl-L-alanyl-gamma-D-glutamyl-meso-2,6-diaminopimelate => UDP-N-acetylmuramoyl-L-alanyl-D-glutamyl-6-carboxy-L-lysyl-D-alanyl-D-alanine. ATP + UDP-N-acetylmuramoyl-L-alanyl-gamma-D-glutamyl-meso-2,6-diaminopimelate + D-Alanyl-D-alanine <=> ADP + Orthophosphate + UDP-N-acetylmuramoyl-L-alanyl-D-glutamyl-6-carboxy-L-lysyl-D-alanyl-D-alanine (R04617, EC 6.3.2.10). Catalysed by UDP-N-acetylmuramoyl-tripeptide--D-alanyl-D-alanine ligase: Cpsi_8501.

Name of this pathway: Lysine biosynthesis - Chlamydia psittaci RD1
KEGG pathway chr00300
Class: Metabolism > Amino acid metabolism
